One subsystem of Generated by homology with MetaCyc database (JunGeng/Microbiota-D3), a genome-scale metabolic model of Bifidobacterium longum NCC2705: 3 reactions and 5 genes.

1. (S)-2-aceto-2-hydroxybutanoate synthase;acetohydroxybutanoate synthase;pyruvate:2-oxobutanoate acetaldehydetransferase (decarboxylating), EC 2.2.1.6
   2-oxobutanoate + H+ + pyruvate → (S)-2-aceto-2-hydroxybutanoate + CO2  (system)
   Genes: NP_695500.1 or NP_695501.1

2. (R)-2,3-dihydroxy-3-methylpentanoate isomeroreductase;(R)-2,3-dihydroxy-3-methylpentanoate:NADP+ oxidoreductase (isomerizing), EC 1.1.1.86
   (S)-2-aceto-2-hydroxybutanoate + NADPH + H+ → (R)-2,3-dihydroxy-3-methylpentanoate + NADP+  (system)
   Genes: NP_695721.1 or NP_695722.1

3. 2,3-dihydroxy-3-methylvalerate hydro-lyase;(R)-2,3-dihydroxy-3-methylpentanoate dehydratase;dihydroxy-acid dehydratase, EC 4.2.1.9
   (R)-2,3-dihydroxy-3-methylpentanoate → (S)-3-methyl-2-oxopentanoate + H2O  (system)
   Genes: NP_696935.1

Genes: NP_696935.1, NP_695500.1, NP_695501.1, NP_695721.1, NP_695722.1

Subsystem: L-isoleucine biosynthesis III